AGORA 1.03 Butyrivibrio fibrisolvens 16/4: Folate metabolism
Organism: Butyrivibrio fibrisolvens 16/4
18 reactions and 11 genes.

reaction | equation | compartment | EC | gene rule | PMID
ADCS: 4-amino-4-deoxychorismate synthase | chorismate + L-glutamine -> 4-amino-4-deoxychorismate + L-glutamate(1-) | cytosol | 2.6.1.85 | 657324.3.peg.1318 | -
DHFS: dihydrofolate synthase | ATP + Dihydropteroate + L-glutamate(1-) -> ADP + 7,8-Dihydrofolate + proton + hydrogenphosphate | cytosol | 6.3.2.12, 6.3.2.17 | 657324.3.peg.2038 or 657324.3.peg.39 | -
DHFOR2: dihydrofolate reductase | 7,8-Dihydrofolate + Nicotinamide adenine dinucleotide phosphate <-> Folate + Nicotinamide adenine dinucleotide phosphate - reduced | cytosol | - | 657324.3.peg.3249 | -
DHFR: Dihydrofolate Reductase | 7,8-Dihydrofolate + proton + Nicotinamide adenine dinucleotide phosphate - reduced <-> Nicotinamide adenine dinucleotide phosphate + 5,6,7,8-Tetrahydrofolate | cytosol | 1.5.1.3 | 657324.3.peg.3249 | -
FPGS_tm: TetrahydrofolateL-glutamate gamma-ligase (ADP-forming) | ATP + L-glutamate(1-) + 5,6,7,8-Tetrahydrofolate -> ADP + proton + hydrogenphosphate + Tetrahydrofolyl-[Glu](2) | cytosol | 6.3.2.17 | 657324.3.peg.2038 or 657324.3.peg.39 | -
FTHFL: Formate-Tetrahydrofolate Ligase | ATP + Formate + 5,6,7,8-Tetrahydrofolate -> 10-Formyltetrahydrofolate + ADP + hydrogenphosphate | cytosol | - | 657324.3.peg.1771 | -
FPGS7: Folylpolyglutamate Synthetase (10Fthf) | 10-Formyltetrahydrofolate + ATP + 4 L-glutamate(1-) -> 10-formyltetrahydrofolate-[Glu](5) + ADP + 3 Water + proton + hydrogenphosphate | cytosol | - | 657324.3.peg.2038 or 657324.3.peg.39 | -
MTHFC: Methenyltetrahydrofolate Cyclohydrolase | Water + 5,10-Methenyltetrahydrofolate <-> 10-Formyltetrahydrofolate + proton | cytosol | 1.5.1.15, 3.5.4.9 | 657324.3.peg.1771 or 657324.3.peg.2000 | -
DAPMDH: Meso-diaminopimelate D-dehydrogenase | meso-2,6-Diaminoheptanedioate + Water + Nicotinamide adenine dinucleotide phosphate <-> proton + L-2-Amino-6-oxopimelate + Nicotinamide adenine dinucleotide phosphate - reduced + Ammonium | cytosol | - | 657324.3.peg.1221 | -
FORTHFC: Formiminotetrahydrofolate Cyclodeaminase (Ec 4.3.1.4) | 5-Formiminotetrahydrofolate + 2 proton <-> 5,10-Methenyltetrahydrofolate + Ammonium | cytosol | - | 657324.3.peg.2001 | -
MTHFD: Methylenetetrahydrofolate Dehydrogenase (NADP) | 5,10-Methylenetetrahydrofolate + Nicotinamide adenine dinucleotide phosphate <-> 5,10-Methenyltetrahydrofolate + Nicotinamide adenine dinucleotide phosphate - reduced | cytosol | 1.5.1.5 | 657324.3.peg.2000 | -
FTHFCL: 5-Formethyltetrahydrofolate Cyclo-Ligase | 5-formyltetrahydrofolate(2-) + ATP -> ADP + 5,10-Methenyltetrahydrofolate + hydrogenphosphate | cytosol | 6.3.3.2 | 657324.3.peg.1623 | -
METFR: methylenetetrahydrofolate reductase NADPH2 | 5-Methyltetrahydrofolate + Nicotinamide adenine dinucleotide phosphate <-> 2 proton + 5,10-Methylenetetrahydrofolate + Nicotinamide adenine dinucleotide phosphate - reduced | cytosol | - | 657324.3.peg.177 | -
r0792: 5-Methyltetrahydrofolate:NAD+ Oxidoreductase / Ec:1.5.1.20 | 5-Methyltetrahydrofolate + Nicotinamide adenine dinucleotide <-> 2 proton + 5,10-Methylenetetrahydrofolate + Nicotinamide adenine dinucleotide - reduced | cytosol | - | 657324.3.peg.177 | -
r0120: GTP 7, 8-8, 9-Dihydrolase | GTP + Water -> Formamidopyrimidine nucleoside triphosphate | cytosol | 3.5.4.16 | 657324.3.peg.2119 | -
r0775: Formamidopyrimidine Nucleoside Triphosphate 7, 8-8, 9-Dihydrolase | Formamidopyrimidine nucleoside triphosphate + Water -> 2,5-Diaminopyrimidine nucleoside triphosphate + Formate + proton | cytosol | 3.5.4.16 | 657324.3.peg.2119 | -
r0777: GTP 7, 8-8, 9-Dihydrolase | 2,5-Diaminopyrimidine nucleoside triphosphate -> 2,5-Diamino-6-(5-triphosphoryl-3,4-trihydroxy-2-oxopentyl)- amino-4-oxopyrimidine | cytosol | 3.5.4.16 | 657324.3.peg.2119 | -
r0708: 2-Amino-4-Hydroxy-6- (Erythro-1, 2, 3-Trihydroxypropyl) Dihydropteridine Triphosphate 7, 8-8, 9-Dihydrolase | 7,8-dihydroneopterin 3-triphosphate(4-) + Water -> 2,5-Diamino-6-(5-triphosphoryl-3,4-trihydroxy-2-oxopentyl)- amino-4-oxopyrimidine | cytosol | 3.5.4.16 | 657324.3.peg.2119 | -